# Biosynthesis of cofactors - Pelagibacterium nitratireducens
KEGG pathway pnf01240
Organism: Pelagibacterium nitratireducens (Prokaryotes > Bacteria > Alphaproteobacteria > Pelagibacterium)
Derived from the reference map by orthology, which does not show that the pathway is active here.
Only part of this genome's gene assignments is listed here.
Class: Pathway map

[Lipoic acid biosynthesis, plants and bacteria, octanoyl-ACP => dihydrolipoyl-E2/H (module M00881, complete in this genome)]
1) Octanoyl-[acp] => [Lipoyl-carrier protein E2]-N6-octanoyl-L-lysine. Octanoyl-[acp] + Lipoyl-carrier protein E2 <=> [Lipoyl-carrier protein E2]-N6-octanoyl-L-lysine + Acyl-carrier protein (R12427, EC 2.3.1.181). Catalysed by lipoyl(octanoyl) transferase: lipB (V6617_08625).
2) [Lipoyl-carrier protein E2]-N6-octanoyl-L-lysine => Enzyme N6-(dihydrolipoyl)lysine. [Lipoyl-carrier protein E2]-N6-octanoyl-L-lysine + [Fe-S] cluster scaffold protein carrying a [4Fe-4S]2+ cluster + 2 S-Adenosyl-L-methionine + 2 Reduced [2Fe-2S] ferredoxin + 8 H+ <=> Enzyme N6-(dihydrolipoyl)lysine + [Fe-S] cluster scaffold protein + 2 Hydrogen sulfide + 4 Fe2+ + 2 L-Methionine + 2 5'-Deoxyadenosine + 2 Oxidized [2Fe-2S] ferredoxin (R12423, EC 2.8.1.8). Catalysed by lipoyl synthase: lipA (V6617_10415).
3) From the substrate of step 1: Octanoyl-[acp] => [Glycine cleavage system H]-N6-octanoyl-L-lysine. Octanoyl-[acp] + Glycine cleavage system H <=> [Glycine cleavage system H]-N6-octanoyl-L-lysine + Acyl-carrier protein (R12428, EC 2.3.1.181). Catalysed by lipoyl(octanoyl) transferase: lipB.
4) [Glycine cleavage system H]-N6-octanoyl-L-lysine => Dihydrolipoylprotein. [Glycine cleavage system H]-N6-octanoyl-L-lysine + [Fe-S] cluster scaffold protein carrying a [4Fe-4S]2+ cluster + 2 S-Adenosyl-L-methionine + 2 Reduced [2Fe-2S] ferredoxin + 8 H+ <=> Dihydrolipoylprotein + [Fe-S] cluster scaffold protein + 2 Hydrogen sulfide + 4 Fe2+ + 2 L-Methionine + 2 5'-Deoxyadenosine + 2 Oxidized [2Fe-2S] ferredoxin (R12424, EC 2.8.1.8). Catalysed by lipoyl synthase: lipA.

[Coenzyme A biosynthesis, pantothenate => CoA (module M00120, complete in this genome)]
1) Pantothenate => D-4'-Phosphopantothenate. ATP + Pantothenate <=> ADP + D-4'-Phosphopantothenate (R03018, EC 2.7.1.33). Catalysed by type I pantothenate kinase: coaA (V6617_00335).
2) D-4'-Phosphopantothenate => (R)-4'-Phosphopantothenoyl-L-cysteine. Reaction R04230 or R04231.
3) (R)-4'-Phosphopantothenoyl-L-cysteine => Pantetheine 4'-phosphate. Reaction R03269.
4) Pantetheine 4'-phosphate => Dephospho-CoA. ATP + Pantetheine 4'-phosphate <=> Diphosphate + Dephospho-CoA (R03035, EC 2.7.7.3). Catalysed by pantetheine-phosphate adenylyltransferase: coaD (V6617_09735).
5) Dephospho-CoA => CoA. ATP + Dephospho-CoA <=> ADP + CoA (R00130, EC 2.7.1.24). Catalysed by dephospho-CoA kinase: coaE (V6617_00415).

[Adenine ribonucleotide biosynthesis, IMP => ADP,ATP (module M00049, complete in this genome)]
1) IMP => N6-(1,2-Dicarboxyethyl)-AMP. Reaction R01135.
2) N6-(1,2-Dicarboxyethyl)-AMP => AMP. N6-(1,2-Dicarboxyethyl)-AMP <=> Fumarate + AMP (R01083, EC 4.3.2.2). Catalysed by adenylosuccinate lyase: purB (V6617_07725).
3) AMP => ADP. Reaction R00127 or R00333.
4) ADP => ATP. ATP + NDP <=> ADP + Nucleoside triphosphate (R00331, EC 2.7.4.6). Catalysed by nucleoside-diphosphate kinase: ndk (V6617_11690).

[Cobalamin biosynthesis, cobyrinate a,c-diamide => cobalamin (module M00122, partly present)]
1) Cob(II)yrinate a,c diamide => Adenosyl cobyrinate a,c diamide. 2 ATP + 2 Cob(II)yrinate a,c diamide + [Reduced NADPH---hemoprotein reductase] <=> 2 Triphosphate + 2 Adenosyl cobyrinate a,c diamide + [Oxidized NADPH---hemoprotein reductase] (R12184, EC 2.5.1.17). Catalysed by cob(I)alamin adenosyltransferase: cobO (V6617_16575).
2) Adenosyl cobyrinate a,c diamide => Adenosyl cobyrinate hexaamide. Reaction R05225.
3) Adenosyl cobyrinate hexaamide => Adenosyl cobinamide. ATP + Adenosyl cobyrinate hexaamide + (R)-1-Aminopropan-2-ol <=> ADP + Orthophosphate + Adenosyl cobinamide (R07302, EC 6.3.1.10). Catalysed by adenosylcobinamide-phosphate synthase: cbiB (V6617_16535).
4) Adenosyl cobinamide => Adenosyl cobinamide phosphate. Adenosyl cobinamide + ATP <=> Adenosyl cobinamide phosphate + ADP (R05221, EC 2.7.1.156). Catalysed by adenosylcobinamide kinase / adenosylcobinamide-phosphate guanylyltransferase: cobU (V6617_16530). Alternatively: Adenosyl cobinamide + GTP <=> Adenosyl cobinamide phosphate + GDP (R06558, EC 2.7.1.156). Catalysed by adenosylcobinamide kinase / adenosylcobinamide-phosphate guanylyltransferase: cobU.
Alternative to steps 3-4: Adenosyl cobyrinate hexaamide => Adenosyl cobinamide phosphate. Adenosyl cobyrinate hexaamide + D-1-Aminopropan-2-ol O-phosphate + ATP <=> Adenosyl cobinamide phosphate + ADP + Orthophosphate (R06529, EC 6.3.1.10). Catalysed by adenosylcobinamide-phosphate synthase: cbiB.
5) Adenosyl cobinamide phosphate => Adenosine-GDP-cobinamide. Adenosyl cobinamide phosphate + GTP <=> Adenosine-GDP-cobinamide + Diphosphate (R05222, EC 2.7.7.62). Catalysed by adenosylcobinamide kinase / adenosylcobinamide-phosphate guanylyltransferase: cobU.
6) New starting compound: Dimethylbenzimidazole => N1-(5-Phospho-alpha-D-ribosyl)-5,6-dimethylbenzimidazole. Nicotinate D-ribonucleotide + Dimethylbenzimidazole <=> Nicotinate + N1-(5-Phospho-alpha-D-ribosyl)-5,6-dimethylbenzimidazole + H+ (R04148, EC 2.4.2.21). Catalysed by nicotinate-nucleotide--dimethylbenzimidazole phosphoribosyltransferase: cobT (V6617_12425).
7) N1-(5-Phospho-alpha-D-ribosyl)-5,6-dimethylbenzimidazole => alpha-Ribazole. Reaction R04594.
8) Adenosine-GDP-cobinamide + alpha-Ribazole => Cobamide coenzyme. Reaction R05223.

[Cobalamin biosynthesis, aerobic, uroporphyrinogen III => precorrin 2 => cobyrinate a,c-diamide (module M00925, partly present)]
1) Uroporphyrinogen III => Precorrin 2. 2 S-Adenosyl-L-methionine + Uroporphyrinogen III <=> 2 S-Adenosyl-L-homocysteine + Precorrin 2 (R03194, EC 2.1.1.107). Catalysed by uroporphyrin-III C-methyltransferase / precorrin-2 dehydrogenase / sirohydrochlorin ferrochelatase: cysG (V6617_07300); uroporphyrin-III C-methyltransferase: cobA (V6617_16550).
2) Precorrin 2 => Precorrin 3A. Reaction R03948.
3) Precorrin 3A => Precorrin 3B. Reaction R05217.
4) Precorrin 3B => Precorrin 4. S-Adenosyl-L-methionine + Precorrin 3B <=> S-Adenosyl-L-homocysteine + Precorrin 4 (R05180, EC 2.1.1.131). Catalysed by precorrin-3B C17-methyltransferase / cobalt-factor III methyltransferase: cobJ (V6617_12155).
5) Precorrin 4 => Precorrin 5. S-Adenosyl-L-methionine + Precorrin 4 <=> S-Adenosyl-L-homocysteine + Precorrin 5 (R05181, EC 2.1.1.133). Catalysed by precorrin-4/cobalt-precorrin-4 C11-methyltransferase: cobM (V6617_12165).
6) Precorrin 5 => Precorrin 6X. Precorrin 6X + Acetate + S-Adenosyl-L-homocysteine <=> Precorrin 5 + S-Adenosyl-L-methionine + H2O (R05219, EC 2.1.1.152). Catalysed by precorrin-6A synthase: cobF (V6617_12135).
7) Precorrin 6X => Precorrin 6Y. Reaction R05150.
8) Precorrin 6Y => Precorrin 8X. 2 S-Adenosyl-L-methionine + Precorrin 6Y <=> 2 S-Adenosyl-L-homocysteine + Precorrin 8X + CO2 (R05149, EC 2.1.1.132). Catalysed by precorrin-6B C5,15-methyltransferase / cobalt-precorrin-6B C5,C15-methyltransferase: cbiE (V6617_12160).
9) Precorrin 8X <=> Hydrogenobyrinate (R05177, EC 5.4.99.61). Catalysed by precorrin-8X/cobalt-precorrin-8 methylmutase: V6617_12145.
10) Hydrogenobyrinate => Hydrogenobyrinate a,c diamide. Reaction R05224.
11) Hydrogenobyrinate a,c diamide => Cob(II)yrinate a,c diamide. Hydrogenobyrinate a,c diamide + Cobalt ion + ATP + H2O <=> Cob(II)yrinate a,c diamide + Orthophosphate + ADP + H+ (R05227, EC 6.6.1.2). Catalysed by cobaltochelatase CobN: cobN (V6617_16580); cobaltochelatase CobS: cobS (V6617_03190); cobaltochelatase CobT: cobT (V6617_03185).

[Heme biosynthesis, plants and bacteria, glutamate => heme (module M00121, partly present)]
1) L-Glutamate => L-Glutamyl-tRNA(Glu). tRNA(Glu) + L-Glutamate + ATP <=> L-Glutamyl-tRNA(Glu) + Diphosphate + AMP (R05578, EC 6.1.1.17). Catalysed by glutamyl-tRNA synthetase: gltX (V6617_10620), gltX (V6617_12350).
2) L-Glutamyl-tRNA(Glu) => (S)-4-Amino-5-oxopentanoate. Reaction R04109.
3) (S)-4-Amino-5-oxopentanoate => 5-Aminolevulinate. Reaction R02272.
4) 5-Aminolevulinate => Porphobilinogen. 2 5-Aminolevulinate <=> Porphobilinogen + 2 H2O (R00036, EC 4.2.1.24). Catalysed by porphobilinogen synthase: hemB (V6617_11325).
5) Porphobilinogen => Hydroxymethylbilane. 4 Porphobilinogen + H2O <=> Hydroxymethylbilane + 4 Ammonia (R00084, EC 2.5.1.61). Catalysed by hydroxymethylbilane synthase: hemC (V6617_00900).
6) Hydroxymethylbilane => Uroporphyrinogen III. Reaction R03165.
7) Uroporphyrinogen III => Coproporphyrinogen III. Uroporphyrinogen III <=> Coproporphyrinogen III + 4 CO2 (R03197, EC 4.1.1.37). Catalysed by uroporphyrinogen decarboxylase: hemE (V6617_00430).
8) Coproporphyrinogen III => Protoporphyrinogen IX. Coproporphyrinogen III + Oxygen <=> Protoporphyrinogen IX + 2 CO2 + 2 H2O (R03220, EC 1.3.3.3). Catalysed by coproporphyrinogen III oxidase: hemF (V6617_05735).
9) Protoporphyrinogen IX => Protoporphyrin. Reaction R03222 or R09489 or R12605.
10) Protoporphyrin => Heme. Protoporphyrin + Fe2+ <=> Heme + 2 H+ (R00310, EC 4.98.1.1). Catalysed by protoporphyrin/coproporphyrin ferrochelatase: hemH (V6617_03915).

[Pimeloyl-ACP biosynthesis, BioC-BioH pathway, malonyl-ACP => pimeloyl-ACP (module M00572, partly present)]
1) Malonyl-[acyl-carrier protein] => Malonyl-[acp] methyl ester. Reaction R09543.
2) Malonyl-[acp] methyl ester => 3-Ketoglutaryl-[acp] methyl ester. Malonyl-[acp] methyl ester + Malonyl-[acyl-carrier protein] <=> 3-Ketoglutaryl-[acp] methyl ester + CO2 + Acyl-carrier protein (R10115, EC 2.3.1.179, 2.3.1.41). Catalysed by 3-oxoacyl-[acyl-carrier-protein] synthase I: fabB (V6617_18100); 3-oxoacyl-[acyl-carrier-protein] synthase II: fabF (V6617_07585), fabF (V6617_11780).
3) 3-Ketoglutaryl-[acp] methyl ester => 3-Hydroxyglutaryl-[acp] methyl ester. Reaction R10116.
4) 3-Hydroxyglutaryl-[acp] methyl ester => Enoylglutaryl-[acp] methyl ester. 3-Hydroxyglutaryl-[acp] methyl ester <=> Enoylglutaryl-[acp] methyl ester + H2O (R10117, EC 4.2.1.59). Catalysed by 3-hydroxyacyl-[acyl-carrier-protein] dehydratase: fabZ (V6617_10645).
5) Enoylglutaryl-[acp] methyl ester => Glutaryl-[acp] methyl ester. Enoylglutaryl-[acp] methyl ester + NADPH + H+ <=> Glutaryl-[acp] methyl ester + NADP+ (R10118, EC 1.3.1.10). Catalysed by enoyl-[acyl-carrier protein] reductase I: fabI (V6617_13615).
6) Glutaryl-[acp] methyl ester => 3-Ketopimeloyl-[acp] methyl ester. Glutaryl-[acp] methyl ester + Malonyl-[acyl-carrier protein] <=> 3-Ketopimeloyl-[acp] methyl ester + CO2 + Acyl-carrier protein (R10119, EC 2.3.1.179, 2.3.1.41). Catalysed by 3-oxoacyl-[acyl-carrier-protein] synthase I: fabB; 3-oxoacyl-[acyl-carrier-protein] synthase II: fabF.
7) 3-Ketopimeloyl-[acp] methyl ester => 3-Hydroxypimeloyl-[acp] methyl ester. Reaction R10120.
8) 3-Hydroxypimeloyl-[acp] methyl ester => Enoylpimeloyl-[acp] methyl ester. 3-Hydroxypimeloyl-[acp] methyl ester <=> Enoylpimeloyl-[acp] methyl ester + H2O (R10121, EC 4.2.1.59). Catalysed by 3-hydroxyacyl-[acyl-carrier-protein] dehydratase: fabZ.
9) Enoylpimeloyl-[acp] methyl ester => Pimeloyl-[acyl-carrier protein] methyl ester. Enoylpimeloyl-[acp] methyl ester + NADPH + H+ <=> Pimeloyl-[acyl-carrier protein] methyl ester + NADP+ (R10122, EC 1.3.1.10). Catalysed by enoyl-[acyl-carrier protein] reductase I: fabI.
10) Pimeloyl-[acyl-carrier protein] methyl ester => Pimeloyl-[acyl-carrier protein]. Reaction R09725.

[Ubiquinone biosynthesis, prokaryotes, chorismate (+ polyprenyl-PP) => ubiquinol (module M00117, partly present)]
1) Chorismate <=> 4-Hydroxybenzoate. Reaction R01302.
2) 4-Hydroxybenzoate + all-trans-Polyprenyl diphosphate => 4-Hydroxy-3-polyprenylbenzoate. all-trans-Polyprenyl diphosphate + 4-Hydroxybenzoate <=> 4-Hydroxy-3-polyprenylbenzoate + Diphosphate (R05000, EC 2.5.1.39). Catalysed by 4-hydroxybenzoate polyprenyltransferase: ubiA (V6617_14055).
3) 4-Hydroxy-3-polyprenylbenzoate => 2-Polyprenylphenol. Reaction R04985.
4) 2-Polyprenylphenol => 2-Polyprenyl-6-hydroxyphenol. Reaction R08768.
5) 2-Polyprenyl-6-hydroxyphenol => 2-Polyprenyl-6-methoxyphenol. 2-Polyprenyl-6-hydroxyphenol + S-Adenosyl-L-methionine <=> 2-Polyprenyl-6-methoxyphenol + S-Adenosyl-L-homocysteine (R08769, EC 2.1.1.222). Catalysed by 2-polyprenyl-6-hydroxyphenyl methylase / 3-demethylubiquinone-9 3-methyltransferase: ubiG (V6617_03325).
6) 2-Polyprenyl-6-methoxyphenol => 2-Methoxy-6-all-trans-polyprenyl-1,4-benzoquinol. 2-Polyprenyl-6-methoxyphenol + Oxygen <=> 2-Methoxy-6-all-trans-polyprenyl-1,4-benzoquinol + H2O (R12658, EC 1.14.13.-). Catalysed by 2-octaprenyl-6-methoxyphenol hydroxylase: V6617_10325.
7) 2-Methoxy-6-all-trans-polyprenyl-1,4-benzoquinol => 5-Methoxy-2-methyl-3-(all-trans-polyprenyl)benzene-1,4-diol. S-Adenosyl-L-methionine + 2-Methoxy-6-all-trans-polyprenyl-1,4-benzoquinol <=> S-Adenosyl-L-homocysteine + 5-Methoxy-2-methyl-3-(all-trans-polyprenyl)benzene-1,4-diol (R09737, EC 2.1.1.201). Catalysed by demethylmenaquinone methyltransferase / 2-methoxy-6-polyprenyl-1,4-benzoquinol methylase: ubiE (V6617_18135).
8) 5-Methoxy-2-methyl-3-(all-trans-polyprenyl)benzene-1,4-diol => 3-Demethylubiquinol. Reaction R12067.
9) 3-Demethylubiquinol => Ubiquinol. S-Adenosyl-L-methionine + 3-Demethylubiquinol <=> S-Adenosyl-L-homocysteine + Ubiquinol (R12657, EC 2.1.1.64). Catalysed by 2-polyprenyl-6-hydroxyphenyl methylase / 3-demethylubiquinone-9 3-methyltransferase: ubiG.

[Siroheme biosynthesis, glutamyl-tRNA => siroheme (module M00846, partly present)]
1) L-Glutamyl-tRNA(Glu) => (S)-4-Amino-5-oxopentanoate. Reaction R04109.
2) (S)-4-Amino-5-oxopentanoate => 5-Aminolevulinate. Reaction R02272.
3) 5-Aminolevulinate => Porphobilinogen. Reaction R00036 (hemB), as in step 4 of module M00121.
4) Porphobilinogen => Hydroxymethylbilane. Reaction R00084 (hemC), as in step 5 of module M00121.
5) Hydroxymethylbilane => Uroporphyrinogen III. Reaction R03165.
6) Uroporphyrinogen III => Precorrin 2. Reaction R03194 (cysG, cobA), as in step 1 of module M00925.
7) Precorrin 2 => Sirohydrochlorin. Precorrin 2 + NAD+ <=> Sirohydrochlorin + NADH + H+ (R03947, EC 1.3.1.76). Catalysed by uroporphyrin-III C-methyltransferase / precorrin-2 dehydrogenase / sirohydrochlorin ferrochelatase: cysG.
8) Sirohydrochlorin => Siroheme. Siroheme + 2 H+ <=> Fe2+ + Sirohydrochlorin (R02864, EC 4.99.1.4). Catalysed by uroporphyrin-III C-methyltransferase / precorrin-2 dehydrogenase / sirohydrochlorin ferrochelatase: cysG.

[Molybdenum cofactor biosynthesis, GTP => molybdenum cofactor (module M00880, partly present)]
1) GTP => (8S)-3',8-Cyclo-7,8-dihydroguanosine 5'-triphosphate. GTP + S-Adenosyl-L-methionine + Reduced acceptor <=> (8S)-3',8-Cyclo-7,8-dihydroguanosine 5'-triphosphate + 5'-Deoxyadenosine + L-Methionine + Acceptor (R09394, EC 4.1.99.22). Catalysed by GTP 3',8-cyclase: moaA (V6617_12405).
2) (8S)-3',8-Cyclo-7,8-dihydroguanosine 5'-triphosphate => Precursor Z. (8S)-3',8-Cyclo-7,8-dihydroguanosine 5'-triphosphate + H2O <=> Precursor Z + Diphosphate (R11372, EC 4.6.1.17). Catalysed by cyclic pyranopterin monophosphate synthase: moaC (V6617_10510).
3) Precursor Z => Molybdopterin. Precursor Z + 2 Thiocarboxy-[sulfur-carrier protein] <=> Molybdopterin + 2 Sulfur-carrier protein (R09395, EC 2.8.1.12). Catalysed by molybdopterin synthase catalytic subunit: V6617_05890.
4) Molybdopterin => Adenylated molybdopterin. ATP + Molybdopterin <=> Diphosphate + Adenylated molybdopterin (R09726, EC 2.7.7.75). Catalysed by molybdopterin adenylyltransferase: moaB (V6617_13830).
5) Adenylated molybdopterin => Molybdoenzyme molybdenum cofactor. Reaction R09735.

[Pyrimidine ribonucleotide biosynthesis, UMP => UDP/UTP,CDP/CTP (module M00052, partly present)]
1) UMP <=> UDP. ATP + UMP <=> ADP + UDP (R00158, EC 2.7.4.22). Catalysed by uridylate kinase: pyrH (V6617_10680).
2) UDP <=> UTP. ATP + UDP <=> ADP + UTP (R00156, EC 2.7.4.6). Catalysed by nucleoside-diphosphate kinase: ndk.
3) UTP => CTP. Reaction R00571 or R00573.
4) CTP <=> CDP. ATP + CDP <=> ADP + CTP (R00570, EC 2.7.4.6). Catalysed by nucleoside-diphosphate kinase: ndk.

[C1-unit interconversion, prokaryotes (module M00140, partly present)]
1) Tetrahydrofolate => 5,10-Methylenetetrahydrofolate. 5,10-Methylenetetrahydrofolate + Glycine + H2O <=> Tetrahydrofolate + L-Serine (R00945, EC 2.1.2.1). Catalysed by glycine hydroxymethyltransferase: glyA (V6617_11300).
2) 5,10-Methylenetetrahydrofolate <=> 5,10-Methenyltetrahydrofolate. 5,10-Methylenetetrahydrofolate + NADP+ <=> 5,10-Methenyltetrahydrofolate + NADPH (R01220, EC 1.5.1.5). Catalysed by methylenetetrahydrofolate dehydrogenase (NADP+) / methenyltetrahydrofolate cyclohydrolase: folD (V6617_05290).
3) 5,10-Methenyltetrahydrofolate <=> 10-Formyltetrahydrofolate. 5,10-Methenyltetrahydrofolate + H2O <=> 10-Formyltetrahydrofolate + H+ (R01655, EC 3.5.4.9). Catalysed by methylenetetrahydrofolate dehydrogenase (NADP+) / methenyltetrahydrofolate cyclohydrolase: folD.
4) 10-Formyltetrahydrofolate => Tetrahydrofolate. Reaction R00943.

[Further reactions]
Cobalt-factor III => Cobalt-precorrin 4. S-Adenosyl-L-methionine + Cobalt-factor III + Reduced acceptor <=> S-Adenosyl-L-homocysteine + Cobalt-precorrin 4 + Acceptor (R11580, EC 2.1.1.272). Catalysed by precorrin-3B C17-methyltransferase / cobalt-factor III methyltransferase: cobJ.
Cobalt-precorrin 4 => Cobalt-precorrin 5A. Cobalt-precorrin 4 + S-Adenosyl-L-methionine <=> Cobalt-precorrin 5A + S-Adenosyl-L-homocysteine (R05810, EC 2.1.1.271). Catalysed by precorrin-4/cobalt-precorrin-4 C11-methyltransferase: cobM.
Cobalt-dihydro-precorrin 6 => Cobalt-precorrin 7. Cobalt-dihydro-precorrin 6 + S-Adenosyl-L-methionine <=> Cobalt-precorrin 7 + S-Adenosyl-L-homocysteine + CO2 (R07774, EC 2.1.1.196). Catalysed by precorrin-6B C5,15-methyltransferase / cobalt-precorrin-6B C5,C15-methyltransferase: cbiE.
Cobalt-precorrin 7 => Cobalt-precorrin 8. Cobalt-precorrin 7 + S-Adenosyl-L-methionine <=> Cobalt-precorrin 8 + S-Adenosyl-L-homocysteine (R07775, EC 2.1.1.289). Catalysed by precorrin-6B C5,15-methyltransferase / cobalt-precorrin-6B C5,C15-methyltransferase: cbiE.
Cobalt-precorrin 8 <=> Cobyrinate (R05814, EC 5.4.99.60). Catalysed by precorrin-8X/cobalt-precorrin-8 methylmutase: V6617_12145.
GTP => 2,5-Diamino-6-(5-phospho-D-ribosylamino)pyrimidin-4(3H)-one. GTP + 4 H2O <=> Formate + 2,5-Diamino-6-(5-phospho-D-ribosylamino)pyrimidin-4(3H)-one + 2 Orthophosphate (R00425, EC 3.5.4.25). Catalysed by 3,4-dihydroxy 2-butanone 4-phosphate synthase / GTP cyclohydrolase II: ribB (V6617_13595).
2,5-Diamino-6-(5-phospho-D-ribosylamino)pyrimidin-4(3H)-one => 5-Amino-6-(5'-phosphoribosylamino)uracil. 2,5-Diamino-6-(5-phospho-D-ribosylamino)pyrimidin-4(3H)-one + H2O <=> 5-Amino-6-(5'-phosphoribosylamino)uracil + Ammonia (R03459, EC 3.5.4.26). Catalysed by diaminohydroxyphosphoribosylaminopyrimidine deaminase / 5-amino-6-(5-phosphoribosylamino)uracil reductase: ribD (V6617_11290).
5-Amino-6-(5'-phosphoribosylamino)uracil => 5-Amino-6-(5'-phospho-D-ribitylamino)uracil. 5-Amino-6-(5'-phospho-D-ribitylamino)uracil + NADP+ <=> 5-Amino-6-(5'-phosphoribosylamino)uracil + NADPH + H+ (R03458, EC 1.1.1.193). Catalysed by diaminohydroxyphosphoribosylaminopyrimidine deaminase / 5-amino-6-(5-phosphoribosylamino)uracil reductase: ribD.
D-Ribulose 5-phosphate => L-3,4-Dihydroxybutan-2-one 4-phosphate. D-Ribulose 5-phosphate <=> L-3,4-Dihydroxybutan-2-one 4-phosphate + Formate (R07281, EC 4.1.99.12). Catalysed by 3,4-dihydroxy 2-butanone 4-phosphate synthase / GTP cyclohydrolase II: ribB.
5-Amino-6-(1-D-ribitylamino)uracil + L-3,4-Dihydroxybutan-2-one 4-phosphate => 6,7-Dimethyl-8-(D-ribityl)lumazine. 5-Amino-6-(1-D-ribitylamino)uracil + L-3,4-Dihydroxybutan-2-one 4-phosphate <=> 6,7-Dimethyl-8-(D-ribityl)lumazine + 2 H2O + Orthophosphate (R04457, EC 2.5.1.78). Catalysed by 6,7-dimethyl-8-ribityllumazine synthase: ribH (V6617_11280).
Demethylmenaquinol => Menaquinol. Demethylmenaquinol + S-Adenosyl-L-methionine <=> Menaquinol + S-Adenosyl-L-homocysteine (R09736, EC 2.1.1.163). Catalysed by demethylmenaquinone methyltransferase / 2-methoxy-6-polyprenyl-1,4-benzoquinol methylase: ubiE.
Coproporphyrin III => Fe-coproporphyrin III. Fe-coproporphyrin III + 2 H+ <=> Coproporphyrin III + Fe2+ (R11329, EC 4.99.1.9). Catalysed by protoporphyrin/coproporphyrin ferrochelatase: hemH.
Quinolinate => Nicotinate D-ribonucleotide. Nicotinate D-ribonucleotide + Diphosphate + CO2 <=> Quinolinate + 5-Phospho-alpha-D-ribose 1-diphosphate (R03348, EC 2.4.2.19). Catalysed by nicotinate-nucleotide pyrophosphorylase (carboxylating): nadC (V6617_12275).
Glycine => 5-Aminolevulinate. Succinyl-CoA + Glycine <=> 5-Aminolevulinate + CoA + CO2 (R00830, EC 2.3.1.37). Catalysed by 5-aminolevulinate synthase: hemA (V6617_14475).
7,8-Dihydroneopterin => 6-(Hydroxymethyl)-7,8-dihydropterin. 7,8-Dihydroneopterin <=> Glycolaldehyde + 6-(Hydroxymethyl)-7,8-dihydropterin (R03504, EC 4.1.2.25). Catalysed by 7,8-dihydroneopterin aldolase/epimerase/oxygenase: folB (V6617_08605).
6-(Hydroxymethyl)-7,8-dihydropterin => Dihydropteroate. 6-(Hydroxymethyl)-7,8-dihydropterin + 4-Aminobenzoate <=> Dihydropteroate + H2O (R03066, EC 2.5.1.15). Catalysed by dihydropteroate synthase: folP (V6617_08610).
6-Hydroxymethyl-7,8-dihydropterin diphosphate => Dihydropteroate. 6-Hydroxymethyl-7,8-dihydropterin diphosphate + 4-Aminobenzoate <=> Diphosphate + Dihydropteroate (R03067, EC 2.5.1.15). Catalysed by dihydropteroate synthase: folP.
D-Glucose 1-phosphate => UDP-glucose. UTP + D-Glucose 1-phosphate <=> Diphosphate + UDP-glucose (R00289, EC 2.7.7.9). Catalysed by UTP--glucose-1-phosphate uridylyltransferase: galU (V6617_03945).
O-Phospho-4-hydroxy-L-threonine => 2-Amino-3-oxo-4-phosphonooxybutyrate. O-Phospho-4-hydroxy-L-threonine + NAD+ <=> 2-Amino-3-oxo-4-phosphonooxybutyrate + NADH + H+ (R05681, EC 1.1.1.262). Catalysed by 4-hydroxythreonine-4-phosphate dehydrogenase: pdxA (V6617_11755).
2-Amino-3-oxo-4-phosphonooxybutyrate => 3-Amino-2-oxopropyl phosphate. 2-Amino-3-oxo-4-phosphonooxybutyrate <=> 3-Amino-2-oxopropyl phosphate + CO2 (R07406, EC 1.1.1.262). Catalysed by 4-hydroxythreonine-4-phosphate dehydrogenase: pdxA.
Pyridoxine phosphate => Pyridoxal phosphate. Pyridoxine phosphate + Oxygen <=> Hydrogen peroxide + Pyridoxal phosphate (R00278, EC 1.4.3.5). Catalysed by pyridoxamine 5'-phosphate oxidase: pdxH (V6617_13550).
3-Methyl-2-oxobutanoic acid => 2-Dehydropantoate. 5,10-Methylenetetrahydrofolate + 3-Methyl-2-oxobutanoic acid + H2O <=> Tetrahydrofolate + 2-Dehydropantoate (R01226, EC 2.1.2.11). Catalysed by 3-methyl-2-oxobutanoate hydroxymethyltransferase: panB (V6617_08260).
L-Glutamine => Carbamoyl phosphate. 2 ATP + L-Glutamine + HCO3- + H2O <=> 2 ADP + Orthophosphate + L-Glutamate + Carbamoyl phosphate (R00575, EC 6.3.5.5). Catalysed by carbamoyl-phosphate synthase large subunit: carB (V6617_06085); carbamoyl-phosphate synthase small subunit: carA (V6617_06140).
N-Carbamoyl-L-aspartate => (S)-Dihydroorotate. (S)-Dihydroorotate + H2O <=> N-Carbamoyl-L-aspartate (R01993, EC 3.5.2.3). Catalysed by dihydroorotase: V6617_16985.
Orotate + 5-Phospho-alpha-D-ribose 1-diphosphate => Orotidine 5'-phosphate. Orotidine 5'-phosphate + Diphosphate <=> Orotate + 5-Phospho-alpha-D-ribose 1-diphosphate (R01870, EC 2.4.2.10). Catalysed by orotate phosphoribosyltransferase: pyrE (V6617_11400).
Orotidine 5'-phosphate => UMP. Orotidine 5'-phosphate <=> UMP + CO2 (R00965, EC 4.1.1.23). Catalysed by orotidine-5'-phosphate decarboxylase: pyrF (V6617_00295).
Iminoaspartate => Quinolinate. Quinolinate + 2 H2O + Orthophosphate <=> Iminoaspartate + Glycerone phosphate (R04292, EC 2.5.1.72). Catalysed by quinolinate synthase: nadA (V6617_03870).
(R)-Pantoate + beta-Alanine => Pantothenate. ATP + (R)-Pantoate + beta-Alanine <=> AMP + Diphosphate + Pantothenate (R02473, EC 6.3.2.1). Catalysed by pantoate--beta-alanine ligase: panC (V6617_08265).
gamma-L-Glutamyl-L-cysteine => Glutathione. ATP + gamma-L-Glutamyl-L-cysteine + Glycine <=> ADP + Orthophosphate + Glutathione (R00497, EC 6.3.2.3). Catalysed by glutathione synthase: gshB (V6617_00235).
Phylloquinone => Phylloquinol. Phylloquinone + NADH + H+ <=> Phylloquinol + NAD+ (R03816, EC 1.6.5.2). Catalysed by NAD(P)H dehydrogenase (quinone): wrbA (V6617_15935).
GTP => 7,8-Dihydroneopterin 3'-triphosphate. GTP + H2O <=> 7,8-Dihydroneopterin 3'-triphosphate + Formate (R00424, EC 3.5.4.16). Catalysed by GTP cyclohydrolase IA: folE (V6617_07930).
Menaquinone => Menaquinol. Menaquinone + H+ + NADH <=> Menaquinol + NAD+ (R02964, EC 1.6.5.2). Catalysed by NAD(P)H dehydrogenase (quinone): wrbA.
UDP-glucuronate <=> UDP-D-galacturonate (R01385, EC 5.1.3.6). Catalysed by UDP-glucuronate 4-epimerase: V6617_02425.
Enzyme N6-(dihydrolipoyl)lysine <=> Enzyme N6-(lipoyl)lysine. Enzyme N6-(dihydrolipoyl)lysine + NAD+ <=> Enzyme N6-(lipoyl)lysine + NADH + H+ (R07618, EC 1.8.1.4). Catalysed by dihydrolipoyl dehydrogenase: lpdA (V6617_01135), lpdA (V6617_10425).
L-Methionine => S-Adenosyl-L-methionine. Orthophosphate + Diphosphate + S-Adenosyl-L-methionine <=> ATP + L-Methionine + H2O (R00177, EC 2.5.1.6). Catalysed by S-adenosylmethionine synthetase: metK (V6617_17470).
Nicotinamide => Nicotinate. Nicotinamide + H2O <=> Nicotinate + Ammonia (R01268, EC 3.5.1.19). Catalysed by nicotinamidase/pyrazinamidase: pncA (V6617_07120).
Nicotinate => Nicotinate D-ribonucleotide. Nicotinate D-ribonucleotide + Diphosphate + ADP + Orthophosphate <=> Nicotinate + 5-Phospho-alpha-D-ribose 1-diphosphate + ATP + H2O + H+ (R01724, EC 6.3.4.21). Catalysed by nicotinate phosphoribosyltransferase: pncB (V6617_07125).
Cob(I)alamin => Cobamide coenzyme. ATP + Cob(I)alamin <=> Triphosphate + Cobamide coenzyme (R01492, EC 2.5.1.17). Catalysed by cob(I)alamin adenosyltransferase: cobO.

[Other genes on the map]
folK (V6617_08600): 2-amino-4-hydroxy-6-hydroxymethyldihydropteridine diphosphokinase [K00950; EC 2.7.6.3]

[Modules complete in this genome]
Adenine ribonucleotide biosynthesis, IMP => ADP,ATP (M00049)
Coenzyme A biosynthesis, pantothenate => CoA (M00120)
Lipoic acid biosynthesis, plants and bacteria, octanoyl-ACP => dihydrolipoyl-E2/H (M00881)
